Valine, leucine and isoleucine biosynthesis - Bordetella sp. J329
KEGG pathway boj00290
Organism: Bordetella sp. J329 (Prokaryotes > Bacteria > Betaproteobacteria > Bordetella)
The steps and any description are KEGG's general ones. This genome's genes are matched to them by orthology.
Class: Metabolism > Amino acid metabolism

[Valine/isoleucine biosynthesis, pyruvate => valine / 2-oxobutanoate => isoleucine (module M00019, complete in this genome)]
1) Pyruvate => (S)-2-Acetolactate. (S)-2-Acetolactate + CO2 <=> 2 Pyruvate (R00226, EC 2.2.1.6). Catalysed by acetolactate synthase I/II/III large subunit: CBF45_01115, CBF45_09940, CBF45_15140; acetolactate synthase I/III small subunit: CBF45_09935.
2) (S)-2-Acetolactate <=> 3-Hydroxy-3-methyl-2-oxobutanoic acid (R05071, EC 1.1.1.86). Catalysed by ketol-acid reductoisomerase: CBF45_09930.
3) 3-Hydroxy-3-methyl-2-oxobutanoic acid <=> (R)-2,3-Dihydroxy-3-methylbutanoate. (R)-2,3-Dihydroxy-3-methylbutanoate + NADP+ <=> 3-Hydroxy-3-methyl-2-oxobutanoic acid + NADPH + H+ (R04440, EC 1.1.1.86). Catalysed by ketol-acid reductoisomerase: CBF45_09930.
* Alternative to steps 2-3: (S)-2-Acetolactate => (R)-2,3-Dihydroxy-3-methylbutanoate. (R)-2,3-Dihydroxy-3-methylbutanoate + NADP+ <=> (S)-2-Acetolactate + NADPH + H+ (R04439, EC 1.1.1.86). Catalysed by ketol-acid reductoisomerase: CBF45_09930.
4) (R)-2,3-Dihydroxy-3-methylbutanoate => 3-Methyl-2-oxobutanoic acid. (R)-2,3-Dihydroxy-3-methylbutanoate <=> 3-Methyl-2-oxobutanoic acid + H2O (R04441, EC 4.2.1.9). Catalysed by dihydroxy-acid dehydratase: CBF45_01675, CBF45_01795.
5) 3-Methyl-2-oxobutanoic acid => L-Valine. L-Valine + 2-Oxoglutarate <=> 3-Methyl-2-oxobutanoic acid + L-Glutamate (R01214, EC 2.6.1.42). Catalysed by branched-chain amino acid aminotransferase: CBF45_13080.
6) New starting compound: 2-Oxobutanoate => (S)-2-Aceto-2-hydroxybutanoate. Pyruvate + 2-Oxobutanoate <=> (S)-2-Aceto-2-hydroxybutanoate + CO2 (R08648, EC 2.2.1.6). Catalysed by acetolactate synthase I/II/III large subunit: CBF45_01115, CBF45_09940, CBF45_15140; acetolactate synthase I/III small subunit: CBF45_09935.
7) (S)-2-Aceto-2-hydroxybutanoate <=> (R)-3-Hydroxy-3-methyl-2-oxopentanoate (R05069, EC 1.1.1.86). Catalysed by ketol-acid reductoisomerase: CBF45_09930.
8) (R)-3-Hydroxy-3-methyl-2-oxopentanoate <=> (R)-2,3-Dihydroxy-3-methylpentanoate. (R)-2,3-Dihydroxy-3-methylpentanoate + NADP+ <=> (R)-3-Hydroxy-3-methyl-2-oxopentanoate + NADPH + H+ (R05068, EC 1.1.1.86). Catalysed by ketol-acid reductoisomerase: CBF45_09930.
9) (R)-2,3-Dihydroxy-3-methylpentanoate => (S)-3-Methyl-2-oxopentanoic acid. (R)-2,3-Dihydroxy-3-methylpentanoate <=> (S)-3-Methyl-2-oxopentanoic acid + H2O (R05070, EC 4.2.1.9). Catalysed by dihydroxy-acid dehydratase: CBF45_01675, CBF45_01795.
10) (S)-3-Methyl-2-oxopentanoic acid => L-Isoleucine. L-Isoleucine + 2-Oxoglutarate <=> (S)-3-Methyl-2-oxopentanoic acid + L-Glutamate (R02199, EC 2.6.1.42). Catalysed by branched-chain amino acid aminotransferase: CBF45_13080.

[Leucine biosynthesis, 2-oxoisovalerate => 2-oxoisocaproate (module M00432, complete in this genome)]
1) 3-Methyl-2-oxobutanoic acid + Acetyl-CoA => alpha-Isopropylmalate. alpha-Isopropylmalate + CoA <=> Acetyl-CoA + 3-Methyl-2-oxobutanoic acid + H2O (R01213, EC 2.3.3.13). Catalysed by 2-isopropylmalate synthase: CBF45_00325, CBF45_00445.
2) alpha-Isopropylmalate <=> (2R,3S)-3-Isopropylmalate. alpha-Isopropylmalate <=> 2-Isopropylmaleate + H2O (R03968, EC 4.2.1.33). Catalysed by 3-isopropylmalate/(R)-2-methylmalate dehydratase large subunit: CBF45_05260; 3-isopropylmalate/(R)-2-methylmalate dehydratase small subunit: CBF45_05265. Then: (2R,3S)-3-Isopropylmalate <=> 2-Isopropylmaleate + H2O (R04001, EC 4.2.1.33). Catalysed by 3-isopropylmalate/(R)-2-methylmalate dehydratase large subunit: CBF45_05260; 3-isopropylmalate/(R)-2-methylmalate dehydratase small subunit: CBF45_05265.
3) (2R,3S)-3-Isopropylmalate => 4-Methyl-2-oxopentanoate. (2R,3S)-3-Isopropylmalate + NAD+ <=> (2S)-2-Isopropyl-3-oxosuccinate + NADH + H+ (R04426, EC 1.1.1.85). Catalysed by 3-isopropylmalate dehydrogenase: CBF45_05270. Then: 4-Methyl-2-oxopentanoate + CO2 <=> (2S)-2-Isopropyl-3-oxosuccinate (R01652). Non-enzymatic.

[Isoleucine biosynthesis, pyruvate => 2-oxobutanoate (module M00535, partly present)]
1) Pyruvate => (R)-2-Methylmalate. Reaction R07399. No gene is listed for this step.
2) (R)-2-Methylmalate => 2-Methylmaleate. (R)-2-Methylmalate <=> 2-Methylmaleate + H2O (R03896, EC 4.2.1.35). Catalysed by 3-isopropylmalate/(R)-2-methylmalate dehydratase large subunit: CBF45_05260; 3-isopropylmalate/(R)-2-methylmalate dehydratase small subunit: CBF45_05265.
3) 2-Methylmaleate => D-erythro-3-Methylmalate. 2-Methylmaleate + H2O <=> D-erythro-3-Methylmalate (R03898, EC 4.2.1.35). Catalysed by 3-isopropylmalate/(R)-2-methylmalate dehydratase large subunit: CBF45_05260; 3-isopropylmalate/(R)-2-methylmalate dehydratase small subunit: CBF45_05265.
4) D-erythro-3-Methylmalate => 2-Oxobutanoate. 2-Oxobutanoate + CO2 + NADH + H+ <=> D-erythro-3-Methylmalate + NAD+ (R00994, EC 1.1.1.85). Catalysed by 3-isopropylmalate dehydrogenase: CBF45_05270.

[Further reactions]
* L-Threonine => 2-Oxobutanoate. L-Threonine <=> 2-Oxobutanoate + Ammonia (R00996, EC 4.3.1.19). Catalysed by threonine dehydratase: CBF45_15250; L-serine/L-threonine ammonia-lyase: CBF45_10520.
* 3-Methyl-2-oxobutanoic acid <=> L-Valine. L-Valine + Pyruvate <=> 3-Methyl-2-oxobutanoic acid + L-Alanine (R01215, EC 2.6.1.66). Catalysed by alanine-synthesizing transaminase: CBF45_14725.
* L-Leucine <=> 4-Methyl-2-oxopentanoate. L-Leucine + 2-Oxoglutarate <=> 4-Methyl-2-oxopentanoate + L-Glutamate (R01090, EC 2.6.1.42). Catalysed by branched-chain amino acid aminotransferase: CBF45_13080.

[Compounds on the reference map, across all species]
Pyruvate; Acetyl-CoA; 2-Oxobutanoate; L-Leucine; 3-Methyl-2-oxobutanoic acid; L-Valine; L-Threonine; 4-Methyl-2-oxopentanoate; L-Isoleucine; (S)-3-Methyl-2-oxopentanoic acid; 2-Methylmaleate; alpha-Isopropylmalate; (R)-2-Methylmalate; 2-Isopropylmaleate; 3-Hydroxy-3-methyl-2-oxobutanoic acid; (2S)-2-Isopropyl-3-oxosuccinate; (R)-2,3-Dihydroxy-3-methylbutanoate; (2R,3S)-3-Isopropylmalate; (S)-2-Aceto-2-hydroxybutanoate; (R)-2,3-Dihydroxy-3-methylpentanoate; (S)-2-Acetolactate; D-erythro-3-Methylmalate; (R)-3-Hydroxy-3-methyl-2-oxopentanoate

[Modules complete in this genome]
* Valine/isoleucine biosynthesis, pyruvate => valine / 2-oxobutanoate => isoleucine (M00019)
* Isoleucine biosynthesis, threonine => 2-oxobutanoate => isoleucine (M00570)
* Leucine biosynthesis, 2-oxoisovalerate => 2-oxoisocaproate (M00432)

[Related pathways]
* Glycine, serine and threonine metabolism; Valine, leucine and isoleucine degradation; Pyruvate metabolism
